L-arginine degradation X (arginine monooxygenase pathway) in an organism or community that the file does not name
Subsystem of Mada106 (Talon-Jost/SynCom), a genome-scale metabolic model of an organism or community that the file does not name. It holds 7 reactions and 1 gene.

reaction | equation | compartment | EC | gene rule | PMID
Acetamide amidohydrolase | H2O + Acetamide → NH3 + Acetate | cytosol | 3.5.1.4 | gnl_DSMZ_unitig_0_quiver_consensus_3075994_3074651 | -
2-phenylacetamide amidohydrolase | H2O + H+ + 2-Phenylacetamide → NH3 + PACT | cytosol | 3.5.1.4 | gnl_DSMZ_unitig_0_quiver_consensus_3075994_3074651 | -
Indole-3-acetamide amidohydrolase | H2O + Indole-3-acetamide → NH3 + Indoleacetate | cytosol | 3.5.1.4 | gnl_DSMZ_unitig_0_quiver_consensus_3075994_3074651 | -
4-Guanidinobutanamide amidohydrolase | H2O + 4-Guanidinobutanamide → NH3 + 4-Guanidinobutanoate | cytosol | 3.5.1.4 | gnl_DSMZ_unitig_0_quiver_consensus_3075994_3074651 | -
AMID5 | H2O + Acrylamide → NH3 + Acrylate | cytosol | 3.5.1.4 | gnl_DSMZ_unitig_0_quiver_consensus_3075994_3074651 | -
Acylamide aminohydrolase | H2O + Benzamide → NH3 + Benzoate | cytosol | 3.5.1.4 | gnl_DSMZ_unitig_0_quiver_consensus_3075994_3074651 | -
Monocarboxylic acid amide amidohydrolase | H2O + Monocarboxylic acid amide → NH3 + Carboxylic acid | cytosol | 3.5.1.4 | gnl_DSMZ_unitig_0_quiver_consensus_3075994_3074651 | -